Path2Models BMID000000141637: D-Alanine metabolism
Organism: Escherichia coli 'BL21-Gold(DE3)pLysS AG'
2 reactions and 4 genes.
The model assigns no subsystems; reactions are grouped by the KEGG pathway of their KEGG reaction, so a group may be only a fragment of its pathway. Arrows are two-way because the pipeline did not curate directions.

1. D-alanine:D-alanine ligase (ADP-forming), EC 6.3.2.4
   H(+) + D-alanyl-D-alanine + ADP + phosphate ⇌ 2 D-alanine zwitterion + ATP  (intracellular)
   Genes: ECBD_3283 or ECBD_3525

2. alanine racemase, EC 5.1.1.1
   D-alanine zwitterion ⇌ L-alanine zwitterion  (intracellular)
   Genes: ECBD_2432 or ECBD_3980